2-oxoglutarate decarboxylation to succinyl-CoA in an organism or community that the file does not name
Subsystem of output_orthofinder_from_sf301 (PaulineGHG/aucomana), a genome-scale metabolic model of an organism or community that the file does not name. It holds 3 reactions and 3 genes.

1. 2-oxoglutarate dehydrogenase (d
   2-oxoglutarate + a [2-oxoglutarate dehydrogenase E2 protein] N6-lipoyl-L-lysine + H+ → a [2-oxoglutarate dehydrogenase E2 protein] N6-S-succinyldihydrolipoyl-L-lysine + CO2  (cytosol)
   Genes: (c0803) or (c0804)

2. 2-oxoglutarate dehydrogenase (d
   CoA + a [2-oxoglutarate dehydrogenase E2 protein] N6-S-succinyldihydrolipoyl-L-lysine → succinyl-CoA + a [2-oxoglutarate dehydrogenase E2 protein] N6-dihydrolipoyl-L-lysine  (cytosol)
   Genes: (c0803) or (c0804)

3. lipoamide dehydrogenase (NADH)
   a [2-oxoglutarate dehydrogenase E2 protein] N6-dihydrolipoyl-L-lysine + NAD+ → a [2-oxoglutarate dehydrogenase E2 protein] N6-lipoyl-L-lysine + NADH + H+  (cytosol)
   Genes: (c0145) or (c0804) or (c0803)